One subsystem of NL_bin_34_pep (JianfengLiu1/Biohydrogen_GEMs_iMeta), a genome-scale metabolic model of an organism or community that the file does not name: 68 reactions and 44 genes.
The model file names no subsystems; reactions are grouped by the subsystem or pathway that their identifiers have in BiGG, VMH, KEGG or MetaCyc, so a group may be only a fragment of its pathway.

- Chorismate + L-Glutamine -> 4-amino-4-deoxychorismate + L-Glutamate in the cytosol. 4-amino-4-deoxychorismate synthase (EC 2.6.1.85), encoded by NL_bin_34_GM000529.
- 4-amino-4-deoxychorismate -> 4-Aminobenzoate + H+ + Pyruvate in the cytosol. 4-aminobenzoate synthase (EC 4.1.3.38), encoded by NL_bin_34_GM001348.
- 4-Aminobenzoate + 6-hydroxymethyl-dihydropterin pyrophosphate -> Dihydropteroate + Diphosphate in the cytosol. Dihydropteroate synthase (EC 2.5.1.15), encoded by NL_bin_34_GM000922.
- ATP + Dihydropteroate + L-Glutamate -> ADP + 7,8-Dihydrofolate + H+ + Phosphate in the cytosol. Dihydrofolate synthase (EC 6.3.2.12, 6.3.2.17), encoded by NL_bin_34_GM002104.
- 7,8-Dihydrofolate + H+ + NADPH <-> NADP+ + 5,6,7,8-Tetrahydrofolate in the cytosol. Dihydrofolate reductase (EC 1.5.1.3), encoded by NL_bin_34_GM001894.
- Glyceraldehyde 3-phosphate + H+ + Pyruvate -> CO2 + 1-deoxy-D-xylulose 5-phosphate in the cytosol. 1-deoxy-D-xylulose 5-phosphate synthase (EC 2.2.1.7), encoded by NL_bin_34_GM001412.
- 1-deoxy-D-xylulose 5-phosphate + H+ + NADPH -> 2-C-methyl-D-erythritol 4-phosphate + NADP+ in the cytosol. 1-deoxy-D-xylulose reductoisomerase (EC 1.1.1.267), encoded by NL_bin_34_GM000963.
- 2-C-methyl-D-erythritol 4-phosphate + CTP + H+ -> 4-(cytidine 5'-diphospho)-2-C-methyl-D-erythritol + Diphosphate in the cytosol. 2-C-methyl-D-erythritol 4-phosphate cytidylyltransferase (EC 2.7.7.60), encoded by NL_bin_34_GM000364.
- 4-(cytidine 5'-diphospho)-2-C-methyl-D-erythritol + ATP -> 2-phospho-4-(cytidine 5'-diphospho)-2-C-methyl-D-erythritol + ADP + H+ in the cytosol. 4-(cytidine 5'-diphospho)-2-C-methyl-D-erythritol kinase (EC 2.7.1.148), encoded by NL_bin_34_GM001191.
- 2-phospho-4-(cytidine 5'-diphospho)-2-C-methyl-D-erythritol -> 2-C-methyl-D-erythritol 2,4-cyclodiphosphate + CMP in the cytosol. 2-C-methyl-D-erythritol 2,4-cyclodiphosphate synthase (EC 4.6.1.12), encoded by NL_bin_34_GM002119.
- L-Glutamate + 2-Oxo-3-hydroxy-4-phosphobutanoate <-> 2-Oxoglutarate + O-Phospho-4-hydroxy-L-threonine in the cytosol. O-Phospho-4-hydroxy-L-threonine:2-oxoglutarate aminotransferase (EC 2.6.1.52), encoded by NL_bin_34_GM000973.
- H2O + O-Phospho-4-hydroxy-L-threonine -> 4-Hydroxy-L-threonine + Phosphate in the cytosol. 4-Hydroxy-L-threonine synthase (EC 4.2.3.1), encoded by NL_bin_34_GM001289.
- 4-Hydroxy-L-threonine + ATP -> ADP + H+ + O-Phospho-4-hydroxy-L-threonine in the cytosol. 4-Hydroxy-L-threonine kinase (EC 2.7.1), no gene assigned.
- Glyceraldehyde 3-phosphate + L-Glutamine + D-Ribulose 5-phosphate <-> L-Glutamate + 3 H2O + H+ + Phosphate + Pyridoxal 5'-phosphate in the cytosol. Pyridoxal 5-phosphate synthase (EC 4.3.3.6), no gene assigned.
- D-Alanine + Pyridoxal 5'-phosphate -> Pyridoxamine 5'-phosphate + Pyruvate in the cytosol. D-alanine transaminase, encoded by NL_bin_34_GM001819.
- H2O + O2 + Pyridoxamine 5'-phosphate -> Hydrogen peroxide + Ammonium + Pyridoxal 5'-phosphate in the cytosol. Pyridoxamine 5'-phosphate oxidase (EC 1.4.3.5), no gene assigned.
- L-Alanine + Pyridoxal 5'-phosphate -> Pyridoxamine 5'-phosphate + Pyruvate in the cytosol. Alanine transaminase, encoded by NL_bin_34_GM001819.
- H2O + Pyridoxal 5'-phosphate -> Phosphate + Pyridoxal in the cytosol. Pyridoxal 5-phosphate phosphatase (EC 3.1.3.74), encoded by NL_bin_34_GM002189.
- ATP + Pyridoxal -> ADP + H+ + Pyridoxal 5'-phosphate in the cytosol. Pyridoxal kinase (EC 2.7.1.35), no gene assigned.
- L-Aspartate + H+ -> Beta-Alanine + CO2 in the cytosol. Aspartate 1-decarboxylase (EC 4.1.1.11, 4.1.1.15), encoded by NL_bin_34_GM001759.
- Beta-Alanine + ATP + (R)-Pantoate -> AMP + H+ + (R)-Pantothenate + Diphosphate in the cytosol. Pantothenate synthase (EC 6.3.2.1), encoded by NL_bin_34_GM001760.
- ATP + (R)-Pantothenate -> D-4'-Phosphopantothenate + ADP + H+ in the cytosol. Pantothenate kinase (EC 2.7.1.33), no gene assigned.
- D-4'-Phosphopantothenate + CTP + L-Cysteine -> N-((R)-4-Phosphopantothenoyl)-L-cysteine + CMP + H+ + Diphosphate in the cytosol. Phosphopantothenate-cysteine ligase (EC 6.3.2.5), encoded by NL_bin_34_GM000429.
- N-((R)-4-Phosphopantothenoyl)-L-cysteine + H+ -> CO2 + Pantetheine 4'-phosphate in the cytosol. Phosphopantothenoylcysteine decarboxylase (EC 4.1.1.36), encoded by NL_bin_34_GM000429.
- ATP + H+ + Pantetheine 4'-phosphate -> Dephospho-CoA + Diphosphate in the cytosol. Pantetheine-phosphate adenylyltransferase (EC 2.7.7.3), encoded by NL_bin_34_GM000796.
- D-Ribulose 5-phosphate -> 3,4-dihydroxy-2-butanone 4-phosphate + Formate in the cytosol. 3,4-Dihydroxy-2-butanone-4-phosphate synthase (EC 4.1.99.12), encoded by NL_bin_34_GM000341.
- 4-(1-D-Ribitylamino)-5-aminouracil + 3,4-dihydroxy-2-butanone 4-phosphate -> 6,7-Dimethyl-8-(1-D-ribityl)lumazine + 2 H2O + Phosphate in the cytosol. Riboflavin synthase (EC 2.5.1.78, 2.5.1.9), encoded by NL_bin_34_GM002208.
- 2 6,7-Dimethyl-8-(1-D-ribityl)lumazine -> 4-(1-D-Ribitylamino)-5-aminouracil + Riboflavin C17H20N4O6 in the cytosol. Riboflavin synthase (EC 2.5.1.9), encoded by NL_bin_34_GM002208.
- ATP + Riboflavin C17H20N4O6 -> ADP + FMN C17H19N4O9P + H+ in the cytosol. Riboflavin kinase (EC 2.7.1.26), encoded by NL_bin_34_GM001881.
- ATP + FMN C17H19N4O9P + H+ -> FAD + Diphosphate in the cytosol. FMN adenylyltransferase (EC 2.7.7.2), encoded by NL_bin_34_GM001881.
- 1-hydroxy-2-methyl-2-(E)-butenyl 4-diphosphate + H+ + NADH -> Dimethylallyl diphosphate + H2O + NAD+ in the cytosol. 1-hydroxy-2-methyl-2-(E)-butenyl 4-diphosphate reductase (dmpp) (EC 1.17.1.2), encoded by NL_bin_34_GM001117 or NL_bin_34_GM001548.
- Dimethylallyl diphosphate + Isopentenyl diphosphate -> Geranyl diphosphate + Diphosphate in the cytosol. Dimethylallyltranstransferase (EC 2.5.1.1), encoded by NL_bin_34_GM001585 or NL_bin_34_GM001601.
- Geranyl diphosphate + Isopentenyl diphosphate -> Farnesyl diphosphate + Diphosphate in the cytosol. Geranyltranstransferase (EC 2.5.1.10), encoded by NL_bin_34_GM001585 or NL_bin_34_GM001601.
- Farnesyl diphosphate + 8 Isopentenyl diphosphate + H+ -> 8 Diphosphate + Undecaprenyl diphosphate in the cytosol. Undecaprenyl diphosphate synthase (EC 2.5.1.31), encoded by NL_bin_34_GM001265.
- D-Erythrose 4-phosphate + H2O + NAD+ <-> 4-Phospho-D-erythronate + 2 H+ + NADH in the cytosol. Erythrose 4-phosphate dehydrogenase (EC 1.2.1.72), encoded by NL_bin_34_GM001393.
- 4-Phospho-D-erythronate + NAD+ <-> H+ + NADH + 2-Oxo-3-hydroxy-4-phosphobutanoate in the cytosol. Erythronate 4-phosphate (4per) dehydrogenase (EC 1.1.1.290), encoded by NL_bin_34_GM001634.
- ATP + GDP -> AMP + H+ + Guanosine 3',5'-bis(diphosphate) in the cytosol. GDP diphosphokinase (EC 2.7.6.5), encoded by NL_bin_34_GM001317 or NL_bin_34_GM001816.
- H2O + Guanosine 3',5'-bis(diphosphate) -> GDP + Diphosphate in the cytosol. Guanosine-3',5'-bis(diphosphate) 3'-diphosphatase (EC 3.1.7.2), encoded by NL_bin_34_GM001317 or NL_bin_34_GM001816.
- GTP + H2O -> 2-Amino-4-hydroxy-6-(erythro-1,2,3-trihydroxypropyl)dihydropteridine triphosphate + Formate + H+ in the cytosol. GTP cyclohydrolase I (EC 3.5.4.16), encoded by NL_bin_34_GM001275.
- 2-Amino-4-hydroxy-6-(erythro-1,2,3-trihydroxypropyl)dihydropteridine triphosphate + H2O -> Dihydroneopterin monophosphate + H+ + Diphosphate in the cytosol. Dihydroneopterin triphosphate pyrophosphatase (EC 3.6.1.67), encoded by NL_bin_34_GM001900.
- Dihydroneopterin monophosphate + H2O -> Dihydroneopterin + Phosphate in the cytosol. Dihydroneopterin monophosphate dephosphorylase (EC 3.6.1.-), encoded by NL_bin_34_GM001900.
- Dihydroneopterin <-> 6-hydroxymethyl dihydropterin + Glycolaldehyde in the cytosol. Dihydroneopterin aldolase reversible (EC 4.1.2.25), no gene assigned.
- 6-hydroxymethyl dihydropterin + ATP -> 6-hydroxymethyl-dihydropterin pyrophosphate + AMP + H+ in the cytosol. 6-hydroxymethyl-dihydropterin pyrophosphokinase (EC 2.7.6.3), encoded by NL_bin_34_GM000945.
- GTP + 3 H2O -> 2,5-Diamino-6-(ribosylamino)-4-(3H)-pyrimidinone 5'-phosphate + Formate + 2 H+ + Diphosphate in the cytosol. GTP cyclohydrolase II (25drapp) (EC 3.5.4.25), encoded by NL_bin_34_GM000341.
- 2,5-Diamino-6-(ribosylamino)-4-(3H)-pyrimidinone 5'-phosphate + H2O + H+ -> 5-Amino-6-(5'-phosphoribosylamino)uracil + Ammonium in the cytosol. Diaminohydroxyphosphoribosylaminopryrimidine deaminase (25drapp) (EC 3.5.4.26), encoded by NL_bin_34_GM000682.
- 5-Amino-6-(5'-phosphoribosylamino)uracil + H+ + NADPH -> 5-Amino-6-(5'-phosphoribitylamino)uracil + NADP+ in the cytosol. 5-amino-6-(5-phosphoribosylamino)uracil reductase (EC 1.1.1.193), encoded by NL_bin_34_GM000682.
- 5-Amino-6-(5'-phosphoribitylamino)uracil + H2O -> 4-(1-D-Ribitylamino)-5-aminouracil + Phosphate in the cytosol. Pyrimidine phosphatase (EC 3.1.3.-, 3.1.3.104), encoded by NL_bin_34_GM002208.
- ATP + GTP -> AMP + Guanosine 3'-diphosphate 5'-triphosphate + H+ in the cytosol. GTP diphosphokinase (EC 2.7.6.5), encoded by NL_bin_34_GM001816.
- Guanosine 3'-diphosphate 5'-triphosphate + H2O -> GTP + Diphosphate in the cytosol. Guanosine 3'-diphosphate 5'-triphosphate 3'-diphosphatase (EC 3.1.7.2), encoded by NL_bin_34_GM001317.
- 1-hydroxy-2-methyl-2-(E)-butenyl 4-diphosphate + H+ + NADH -> H2O + Isopentenyl diphosphate + NAD+ in the cytosol. 1-hydroxy-2-methyl-2-(E)-butenyl 4-diphosphate reductase (ipdp) (EC 1.17.1.2), encoded by NL_bin_34_GM001117 or NL_bin_34_GM001548.
- Lipoyl-AMP -> AMP + Lipoate (protein bound) in the cytosol. Lipoyl-adenylate protein ligase, encoded by NL_bin_34_GM000750.
- 3-Methyl-2-oxobutanoate + H2O + 5,10-Methylenetetrahydrofolate -> 2-Dehydropantoate + 5,6,7,8-Tetrahydrofolate in the cytosol. 3-methyl-2-oxobutanoate hydroxymethyltransferase (EC 2.1.2.11), encoded by NL_bin_34_GM000995.
- 2-Dehydropantoate + H+ + NADPH -> NADP+ + (R)-Pantoate in the cytosol. 2-dehydropantoate 2-reductase (EC 1.1.1.169), no gene assigned.
- H2O + NAD+ -> AMP + 2 H+ + NMN in the cytosol. NAD diphosphatase (EC 3.6.1.22, 3.6.1.9), encoded by NL_bin_34_GM002307.
- H2O + NMN -> Ammonium + Nicotinate D-ribonucleotide in the cytosol. Nicotinamide-nucleotide amidase (EC 3.5.1.42), encoded by NL_bin_34_GM001335.
- ATP + NAD+ -> ADP + H+ + NADP+ in the cytosol. NAD kinase (EC 2.7.1.23), encoded by NL_bin_34_GM001262.
- ATP + Deamino-NAD+ + Ammonium -> AMP + H+ + NAD+ + Diphosphate in the cytosol. NAD synthase (nh3) (EC 6.3.1.5, 6.3.5.1), encoded by NL_bin_34_GM001491.
- O-Succinylbenzoyl-CoA -> CoA + 1,4-Dihydroxy-2-naphthoate in the cytosol. Naphthoate synthase (EC 4.1.3.36), no gene assigned.
- 1,4-Dihydroxy-2-naphthoate + H+ + All-trans-Octaprenyl diphosphate -> 2-Demethylmenaquinol 8 + CO2 + Diphosphate in the cytosol. 1,4-dihydroxy-2-naphthoate octaprenyltransferase (EC 2.5.1.74), encoded by NL_bin_34_GM001100.
- 2-Demethylmenaquinol 8 + S-Adenosyl-L-methionine -> S-Adenosyl-L-homocysteine + H+ + Menaquinol 8 in the cytosol. S-adenosylmethione:2-demthylmenaquinole methyltransferase (menaquinone 8) (EC 2.1.1.163), encoded by NL_bin_34_GM001663.
- Dihydroxyacetone phosphate + Iminoaspartate -> 2 H2O + Phosphate + Quinolinate in the cytosol. Quinolinate synthase (EC 2.5.1.72), encoded by NL_bin_34_GM001232.
- 2 H+ + 5-Phospho-alpha-D-ribose 1-diphosphate + Quinolinate -> CO2 + Nicotinate D-ribonucleotide + Diphosphate in the cytosol. Nicotinate-nucleotide diphosphorylase (carboxylating) (EC 2.4.2.19), encoded by NL_bin_34_GM001829.
- 5-amino-1-(5-phospho-D-ribosyl)imidazole + H2O + NAD+ -> 4-Amino-2-methyl-5-phosphomethylpyrimidine + 2 Formate + 3 H+ + NADH in the cytosol. 4-amino-2-methyl-5-phosphomethylpyrimidine synthetase, no gene assigned.
- 4-Amino-2-methyl-5-phosphomethylpyrimidine + ATP -> 2-Methyl-4-amino-5-hydroxymethylpyrimidine diphosphate + ADP in the cytosol. Phosphomethylpyrimidine kinase (EC 2.7.4.7), no gene assigned.
- 2-Methyl-4-amino-5-hydroxymethylpyrimidine diphosphate + 4-Methyl-5-(2-phosphoethyl)-thiazole + H+ -> Diphosphate + Thiamin monophosphate in the cytosol. Thiamine-phosphate diphosphorylase (EC 2.5.1.3), no gene assigned.
- Thiamin monophosphate + ATP -> ADP + Thiamine diphosphate in the cytosol. Thiamine-phosphate kinase (EC 2.7.4.16), no gene assigned.
- Chorismate -> 4-Hydroxybenzoate + Pyruvate in the cytosol. Chorismate pyruvate lyase (EC 4.1.3.40), no gene assigned.
- NAD+ + Pyridoxine 5'-phosphate -> H+ + NADH + Pyridoxal 5'-phosphate in the cytosol. Pyridoxine 5'-phosphate oxidase (anaerboic, no gene assigned.

Subsystem: Cofactor and Prosthetic Group Biosynthesis